A KEGG organism pathway
Organism: Burkholderia mallei ATCC 23344 (Prokaryotes > Bacteria > Betaproteobacteria > Burkholderia)
Projected from a reference pathway through KEGG orthologs, so not all of it need apply to this organism.

[Interactions and regulation (reference wiring, genes placed by orthology)]
- iscS-1/iscS-2 activates BMAA0325 [TST].
- iscS-1/iscS-2 activates BMA0920 [tusA].
- moaD binds BMA3210 [moeB].
- moaD activates moaE.
- iscS-1/iscS-2 activates BMA3210 [moeB].

[Genes]
- iscS-1 (BMA1708): cysteine desulfurase [K04487; EC 2.8.1.7]
- iscS-2 (BMAA0379): cysteine desulfurase [K04487; EC 2.8.1.7]
- BMAA0325: rhodanese domain protein [K01011; EC 2.8.1.1, 2.8.1.2]
- BMA0920: conserved hypothetical protein [K04085; EC 2.8.1.-]
- trmU (BMA2364): tRNA (5-methylaminomethyl-2-thiouridylate)-methyltransferase [K00566; EC 2.8.1.13]
- moaE (BMA1380): molybdopterin converting factor, subunit 2 [K03635; EC 2.8.1.12]
- moaA (BMA0519): molybdenum cofactor biosynthesis protein A [K03639; EC 4.1.99.22]
- BMA1615: molybdenum cofactor biosynthesis protein A, putative [K03639; EC 4.1.99.22]
- moaD (BMA1381): molybdopterin converting factor, subunit 1 [K03636]
- BMA3210: HesA/MoeB/ThiF family protein [K21029; EC 2.7.7.80]
- BMA0283: molybdenum cofactor biosynthesis protein C, c-term [K03637; EC 4.6.1.17]
- mog (BMA0391): molybdopterin biosynthesis mog protein [K03831; EC 2.7.7.75]
- BMA2729: thiamine biosynthesis protein ThiS, putative [K03154]

This pathway is Sulfur relay system - Burkholderia mallei ATCC 23344.
KEGG pathway bma04122
Class: Genetic Information Processing > Folding, sorting and degradation
